One subsystem of wMC1 (hongzhonglu/digital_cell_course), a genome-scale metabolic model of Saccharomyces cerevisiae S288C: 33 reactions and 26 genes.
The model file names no subsystems; reactions are grouped by the subsystem or pathway that their identifiers have in BiGG, VMH, KEGG or MetaCyc, so a group may be only a fragment of its pathway.

- chitin + H2O => pmet_r_0271 in the cytoplasm. chitin deacetylase (arm), encoded by CDA1 or CDA2.
- ATP + D-galactose + 1.24564e-05 prot_P04385 => ADP + alpha-D-galactose 1-phosphate + H+ in the cytoplasm. galactokinase (No1), encoded by GAL1.
- alpha-D-galactose 1-phosphate + H+ + UTP + 7.71605e-06 prot_P08431 => diphosphate + UDP-D-galactose in the cytoplasm. galactose-1-phosphate uridylyltransferase (No1), encoded by GAL7.
- UDP-D-galactose + 6.80828e-06 prot_P04397 => UDP-D-glucose in the cytoplasm. UDPglucose 4-epimerase (reversible) (No1), encoded by GAL10.
- UDP-D-glucose + 6.80828e-06 prot_P04397 => UDP-D-galactose in the cytoplasm. UDPglucose 4-epimerase (No1), encoded by GAL10.
- D-glucose 1-phosphate + UDP-D-galactose + 7.71605e-06 prot_P08431 => alpha-D-galactose 1-phosphate + UDP-D-glucose in the cytoplasm. UDPglucose--hexose-1-phosphate uridylyltransferase (reversible) (No1), encoded by GAL7.
- alpha-D-galactose 1-phosphate + UDP-D-glucose + 7.71605e-06 prot_P08431 => D-glucose 1-phosphate + UDP-D-galactose in the cytoplasm. UDPglucose--hexose-1-phosphate uridylyltransferase (No1), encoded by GAL7.
- D-glucose 1-phosphate + H+ + UTP => pmet_r_1084 in the cytoplasm. UTP-glucose-1-phosphate uridylyltransferase (arm), encoded by YHL012W or UGP1.
- D-glucose 1-phosphate => pmet_r_0888_REV in the cytoplasm. phosphoglucomutase (reversible) (arm), encoded by PGM2 or PGM1.
- diphosphate + UDP-D-glucose => pmet_r_1084_REV in the cytoplasm. UTP-glucose-1-phosphate uridylyltransferase (reversible) (arm), encoded by YHL012W or UGP1.
- ATP + D-fructose => pmet_r_0533 in the cytoplasm. hexokinase (D-fructose:ATP) (arm), encoded by NGK1 or HXK1 or HXK2.
- ATP + D-glucose => pmet_r_0534 in the cytoplasm. hexokinase (D-glucose:ATP) (arm), encoded by NGK1 or GLK1 or HXK1 or HXK2.
- ATP + D-mannose => pmet_r_0535 in the cytoplasm. hexokinase (D-mannose:ATP) (arm), encoded by NGK1 or HXK1 or HXK2.
- alpha-D-ribose 1-phosphate(2-) => pmet_r_0907 in the cytoplasm. phosphopentomutase (arm), encoded by PGM1 or PGM2 or PRM15.
- ribose-5-phosphate => pmet_r_0907_REV in the cytoplasm. phosphopentomutase (reversible) (arm), encoded by PGM1 or PGM2 or PRM15.
- UDP-N-acetyl-alpha-D-glucosamine => pmet_r_0272 in the cytoplasm. chitin synthase (arm), encoded by CHS3 or CHS2 or CHS1.
- D-glucose 6-phosphate + 4.05515e-07 prot_P12709 => D-fructose 6-phosphate in the cytoplasm. glucose-6-phosphate isomerase (No1), encoded by PGI1.
- D-fructose 6-phosphate + L-glutamine => pmet_r_0477 in the cytoplasm. glutamine-fructose-6-phosphate transaminase (arm), encoded by YMR084W or GFA1.
- D-fructose 6-phosphate + 4.05515e-07 prot_P12709 => D-glucose 6-phosphate in the cytoplasm. glucose-6-phosphate isomerase (reversible) (No1), encoded by PGI1.
- D-glucose 6-phosphate => pmet_r_0888 in the cytoplasm. phosphoglucomutase (arm), encoded by PGM2 or PGM1.
- D-fructose 6-phosphate + 1.97006e-06 prot_P29952 => D-mannose 6-phosphate in the cytoplasm. mannose-6-phosphate isomerase (reversible) (No1), encoded by PMI40.
- D-mannose 6-phosphate + 1.38889e-05 prot_P29952 => D-fructose 6-phosphate in the cytoplasm. mannose-6-phosphate isomerase (No1), encoded by PMI40.
- D-mannose 6-phosphate + 0.0003367 prot_P07283 => D-mannose 1-phosphate in the cytoplasm. phosphomannomutase (reversible) (No1), encoded by SEC53.
- D-mannose 1-phosphate + GTP + H+ + 1.41796e-06 prot_P41940 => diphosphate + GDP-alpha-D-mannose in the cytoplasm. mannose-1-phosphate guanylyltransferase (No1), encoded by PSA1.
- D-mannose 1-phosphate + 6.31313e-05 prot_P07283 => D-mannose 6-phosphate in the cytoplasm. phosphomannomutase (No1), encoded by SEC53.
- acetyl-CoA + alpha-D-glucosamine 6-phosphate + 7.30994e-06 prot_P43577 => coenzyme A + H+ + N-acetyl-D-glucosamine 6-phosphate in the cytoplasm. N-acetylglucosamine-6-phosphate synthase (No1), encoded by GNA1.
- N-acetyl-D-glucosamine 6-phosphate + 9.44822e-05 prot_P38628 => N-acetyl-alpha-D-glucosamine 1-phosphate in the cytoplasm. phosphoacetylglucosamine mutase (No1), encoded by PCM1.
- H+ + N-acetyl-alpha-D-glucosamine 1-phosphate + UTP + 7.86906e-05 prot_P43123 => diphosphate + UDP-N-acetyl-alpha-D-glucosamine in the cytoplasm. UDP-N-acetylglucosamine diphosphorylase (No1), encoded by QRI1.
- diphosphate + UDP-N-acetyl-alpha-D-glucosamine + 3.30688e-05 prot_P43123 => H+ + N-acetyl-alpha-D-glucosamine 1-phosphate + UTP in the cytoplasm. UDP-N-acetylglucosamine diphosphorylase (reversible) (No1), encoded by QRI1.
- N-acetyl-alpha-D-glucosamine 1-phosphate + 9.44822e-05 prot_P38628 => N-acetyl-D-glucosamine 6-phosphate in the cytoplasm. phosphoacetylglucosamine mutase (reversible) (No1), encoded by PCM1.
- coenzyme A + H+ + N-acetyl-D-glucosamine 6-phosphate + 7.30994e-06 prot_P43577 => acetyl-CoA + alpha-D-glucosamine 6-phosphate in the cytoplasm. N-acetylglucosamine-6-phosphate synthase (reversible) (No1), encoded by GNA1.
- alpha-D-glucosamine 6-phosphate + 9.44822e-05 prot_P38628 => alpha-D-glucosamine 1-phosphate in the cytoplasm. phosphoglucosamine mutase (reversible) (No1), encoded by PCM1.
- alpha-D-glucosamine 1-phosphate + 9.44822e-05 prot_P38628 => alpha-D-glucosamine 6-phosphate in the cytoplasm. phosphoglucosamine mutase (No1), encoded by PCM1.

Subsystem: Amino sugar and nucleotide sugar metabolism